adenosine deoxyribonucleotides de novo biosynthesis II in an organism or community that the file does not name
Subsystem of GCA_042849935.1 (dienerlab/2026_strain_course), a genome-scale metabolic model of an organism or community that the file does not name. It holds 21 reactions and 4 genes.

1. ATP:2'-deoxy-5-hydroxymethylcytidine-5'-diphosphate phosphotransferase, EC 2.7.4.6
   ATP + 2'-Deoxy-5-hydroxymethylcytidine-5'-diphosphate <-> ADP + 2'-Deoxy-5-hydroxymethylcytidine-5'-triphosphate  (cytosol)
   Genes: BAABZL010000001_1_4863

2. ATP:UDP phosphotransferase, EC 2.7.4.6
   ATP + UDP <-> ADP + UTP  (cytosol)
   Genes: BAABZL010000001_1_4863

3. Anaerobic Uridine desoxribonucleotide-triphosphate reductase, EC 1.1.98.6
   H+ + UTP + Formate -> H2O + CO2 + dUTP  (cytosol)
   Genes: BAABZL010000001_1_1648

4. ATP:dUDP phosphotransferase, EC 2.7.4.6
   ATP + dUDP <-> ADP + dUTP  (cytosol)
   Genes: BAABZL010000001_1_4863

5. ATP:GDP phosphotransferase, EC 2.7.4.6
   ATP + GDP <-> ADP + GTP  (cytosol)
   Genes: BAABZL010000001_1_4863

6. ATP:nucleoside-diphosphate phosphotransferase, EC 2.7.4.6
   ATP + NDP <-> ADP + NTP  (cytosol)
   Genes: BAABZL010000001_1_4863

7. ATP:CDP phosphotransferase, EC 2.7.4.6
   ATP + CDP <-> ADP + CTP  (cytosol)
   Genes: BAABZL010000001_1_4863

8. Anaerobic Cytosine desoxribonucleotide-triphosphate reductase, EC 1.1.98.6
   H+ + Formate + CTP -> H2O + CO2 + dCTP  (cytosol)
   Genes: BAABZL010000001_1_1648

9. ATP:dCDP phosphotransferase, EC 2.7.4.6
   ATP + dCDP <-> ADP + dCTP  (cytosol)
   Genes: BAABZL010000001_1_4863

10. ATP:IDP phosphotransferase, EC 2.7.4.6
   ATP + IDP <-> ADP + ITP  (cytosol)
   Genes: BAABZL010000001_1_4863

11. ATP:dTDP phosphotransferase, EC 2.7.4.6
   ATP + dTDP <-> ADP + TTP  (cytosol)
   Genes: BAABZL010000001_1_4863

12. ATP:dIDP phosphotransferase, EC 2.7.4.6
   ATP + dIDP <-> ADP + dITP  (cytosol)
   Genes: BAABZL010000001_1_4863

13. Anaerobic Adenosine desoxribonucleotide-triphosphate reductase, EC 1.1.98.6
   H+ + ATP + Formate -> H2O + CO2 + dATP  (cytosol)
   Genes: BAABZL010000001_1_1648

14. ATP:dADP phosphotransferase, EC 2.7.4.6
   ATP + dADP <-> ADP + dATP  (cytosol)
   Genes: BAABZL010000001_1_4863

15. Anaerobic Guanine desoxribonucleotide-triphosphate reductase, EC 1.1.98.6
   H+ + Formate + GTP -> H2O + CO2 + dGTP  (cytosol)
   Genes: BAABZL010000001_1_1648

16. ATP:dGDP phosphotransferase, EC 2.7.4.6
   ATP + dGDP <-> ADP + dGTP  (cytosol)
   Genes: BAABZL010000001_1_4863

17. 2'-Deoxyadenosine 5'-diphosphate:oxidized-thioredoxin 2'-oxidoreductase, EC 1.17.4.1
   ADP + trdrd -> H2O + dADP + trdox  (cytosol)
   Genes: BAABZL010000001_1_502 and BAABZL010000001_1_503

18. 2'-Deoxyribonucleoside diphosphate:oxidized-thioredoxin 2'-oxidoreductase, EC 1.17.4.1
   H2O + trdox + 2'-Deoxyribonucleoside diphosphate <-> trdrd + Ribonucleoside diphosphate  (cytosol)
   Genes: BAABZL010000001_1_502 and BAABZL010000001_1_503

19. 2'-Deoxyguanosine 5'-diphosphate:oxidized-thioredoxin 2'-oxidoreductase, EC 1.17.4.1
   GDP + trdrd -> H2O + dGDP + trdox  (cytosol)
   Genes: BAABZL010000001_1_502 and BAABZL010000001_1_503

20. 2'-Deoxyuridine 5'-diphosphate:oxidized-thioredoxin 2'-oxidoreductase, EC 1.17.4.1
   UDP + trdrd -> H2O + dUDP + trdox  (cytosol)
   Genes: BAABZL010000001_1_502 and BAABZL010000001_1_503

21. 2'-Deoxycytidine diphosphate:oxidized-thioredoxin 2'-oxidoreductase, EC 1.17.4.1
   CDP + trdrd -> H2O + dCDP + trdox  (cytosol)
   Genes: BAABZL010000001_1_502 and BAABZL010000001_1_503